Sulfur metabolism in Helicobacter pylori Hp P 1
Subsystem of AGORA2 Helicobacter pylori Hp P 1, a genome-scale metabolic model of Helicobacter pylori Hp P 1, version 2.01. It holds 5 reactions and 8 genes.
Reactions are grouped by the subsystem they have in other AGORA2 strains.

1. S-Alkyl-L-cysteine S-oxide alkyl-sulfenate-lyase (ACOASL)
   S-Alkyl-L-cysteine S-oxide <-> 2-aminoacrylic acid + Alkyl sulfenate  (cytoplasm)
   Genes: WP_001242875.1

2. thiol-containing-reductant:hydroperoxide oxidoreductase (H2O2OR)
   2 Aryl thiol + Hydroperoxide <-> H2O + alcohol + Oxidized thiol-containing reductant (R-S-S-R)  (cytoplasm)
   Genes: WP_000412959.1

3. 2-mercaptoethanesulfonate,acetoacetate:NADP+ oxidoreductase (MESAAOR)
   Acetoacetate + Coenzyme M + NADP+ <-> CO2 + NADPH + 2-(2-Oxopropylthio)ethanesulfonate  (cytoplasm)
   Genes: WP_000564388.1

4. Thioredoxin reductase (EC 1.8.1.9) (TRDRr)
   H+ + NADPH + Oxidized thioredoxin <-> NADP+ + Reduced thioredoxin  (cytoplasm)
   Genes: AYS54_RS05085

5. Thiosulfate thiol sulfurtransferase (TSULST)
   2 Reduced glutathione + thiosulfate(2-) <-> Oxidized glutathione + Hydrogen sulfide + Sulfite  (cytoplasm)
   Genes: AYS54_RS06170 or AYS54_RS02170 or WP_001201079.1 or AYS54_RS02175

Genes: WP_001242875.1, WP_000412959.1, WP_000564388.1, AYS54_RS05085, AYS54_RS06170, AYS54_RS02170, WP_001201079.1, AYS54_RS02175